A KEGG organism pathway
Organism: Bacteroides fragilis BOB25 (Prokaryotes > Bacteria > Bacteroidota > Bacteroides)
Projected from a reference pathway through KEGG orthologs, so not all of it need apply to this organism.

Reaction sequence 1:
(1) Acetyl-[acyl-carrier protein] + Malonyl-[acyl-carrier protein] => Acetoacetyl-[acp]. Acetyl-[acyl-carrier protein] + Malonyl-[acyl-carrier protein] <=> Acetoacetyl-[acp] + CO2 + Acyl-carrier protein (R04355, EC 2.3.1.179). Catalysed by 3-oxoacyl-[acyl-carrier-protein] synthase II: VU15_00435.
(2) Acetoacetyl-[acp] => (3R)-3-Hydroxybutanoyl-[acyl-carrier protein]. (3R)-3-Hydroxybutanoyl-[acyl-carrier protein] + NADP+ <=> Acetoacetyl-[acp] + NADPH + H+ (R04533, EC 1.1.1.100). Catalysed by 3-oxoacyl-[acyl-carrier protein] reductase: VU15_05980, VU15_18910.
(3) (3R)-3-Hydroxybutanoyl-[acyl-carrier protein] => But-2-enoyl-[acyl-carrier protein]. (3R)-3-Hydroxybutanoyl-[acyl-carrier protein] <=> But-2-enoyl-[acyl-carrier protein] + H2O (R04428, EC 4.2.1.59). Catalysed by UDP-3-O-[3-hydroxymyristoyl] N-acetylglucosamine deacetylase / 3-hydroxyacyl-[acyl-carrier-protein] dehydratase: VU15_03840.
(4) But-2-enoyl-[acyl-carrier protein] => Butyryl-[acp]. Butyryl-[acp] + NAD+ <=> But-2-enoyl-[acyl-carrier protein] + NADH + H+ (R04429, EC 1.3.1.9). Catalysed by enoyl-[acyl-carrier protein] reductase I: VU15_04160; enoyl-[acyl-carrier protein] reductase II: VU15_06175. Alternatively: Butyryl-[acp] + NADP+ <=> But-2-enoyl-[acyl-carrier protein] + NADPH + H+ (R04430, EC 1.3.1.10). Catalysed by enoyl-[acyl-carrier protein] reductase I: VU15_04160.
(5) Butyryl-[acp] + Malonyl-[acyl-carrier protein] => 3-Oxohexanoyl-[acp]. Butyryl-[acp] + Malonyl-[acyl-carrier protein] <=> 3-Oxohexanoyl-[acp] + CO2 + Acyl-carrier protein (R04952, EC 2.3.1.179). Catalysed by 3-oxoacyl-[acyl-carrier-protein] synthase II: VU15_00435.
(6) 3-Oxohexanoyl-[acp] => (3R)-3-Hydroxyhexanoyl-[acyl-carrier protein]. (3R)-3-Hydroxyhexanoyl-[acyl-carrier protein] + NADP+ <=> 3-Oxohexanoyl-[acp] + NADPH + H+ (R04953, EC 1.1.1.100). Catalysed by 3-oxoacyl-[acyl-carrier protein] reductase: VU15_05980, VU15_18910.
(7) (3R)-3-Hydroxyhexanoyl-[acyl-carrier protein] => trans-Hex-2-enoyl-[acp]. (3R)-3-Hydroxyhexanoyl-[acyl-carrier protein] <=> trans-Hex-2-enoyl-[acp] + H2O (R04954, EC 4.2.1.59). Catalysed by UDP-3-O-[3-hydroxymyristoyl] N-acetylglucosamine deacetylase / 3-hydroxyacyl-[acyl-carrier-protein] dehydratase: VU15_03840.
(8) trans-Hex-2-enoyl-[acp] => Hexanoyl-[acp]. Hexanoyl-[acp] + NAD+ <=> trans-Hex-2-enoyl-[acp] + NADH + H+ (R04955, EC 1.3.1.9). Catalysed by enoyl-[acyl-carrier protein] reductase I: VU15_04160; enoyl-[acyl-carrier protein] reductase II: VU15_06175. Alternatively: Hexanoyl-[acp] + NADP+ <=> trans-Hex-2-enoyl-[acp] + NADPH + H+ (R04956, EC 1.3.1.10). Catalysed by enoyl-[acyl-carrier protein] reductase I: VU15_04160.
(9) Hexanoyl-[acp] + Malonyl-[acyl-carrier protein] => 3-Oxooctanoyl-[acp]. Hexanoyl-[acp] + Malonyl-[acyl-carrier protein] <=> 3-Oxooctanoyl-[acp] + CO2 + Acyl-carrier protein (R04957, EC 2.3.1.179). Catalysed by 3-oxoacyl-[acyl-carrier-protein] synthase II: VU15_00435.
(10) 3-Oxooctanoyl-[acp] => (3R)-3-Hydroxyoctanoyl-[acyl-carrier protein]. (3R)-3-Hydroxyoctanoyl-[acyl-carrier protein] + NADP+ <=> 3-Oxooctanoyl-[acp] + NADPH + H+ (R04536, EC 1.1.1.100). Catalysed by 3-oxoacyl-[acyl-carrier protein] reductase: VU15_05980, VU15_18910.
(11) (3R)-3-Hydroxyoctanoyl-[acyl-carrier protein] => trans-Oct-2-enoyl-[acp]. (3R)-3-Hydroxyoctanoyl-[acyl-carrier protein] <=> trans-Oct-2-enoyl-[acp] + H2O (R04537, EC 4.2.1.59). Catalysed by UDP-3-O-[3-hydroxymyristoyl] N-acetylglucosamine deacetylase / 3-hydroxyacyl-[acyl-carrier-protein] dehydratase: VU15_03840.
(12) trans-Oct-2-enoyl-[acp] => Octanoyl-[acp]. Octanoyl-[acp] + NAD+ <=> trans-Oct-2-enoyl-[acp] + NADH + H+ (R04958, EC 1.3.1.9). Catalysed by enoyl-[acyl-carrier protein] reductase I: VU15_04160; enoyl-[acyl-carrier protein] reductase II: VU15_06175. Alternatively: Octanoyl-[acp] + NADP+ <=> trans-Oct-2-enoyl-[acp] + NADPH + H+ (R04959, EC 1.3.1.10). Catalysed by enoyl-[acyl-carrier protein] reductase I: VU15_04160.
(13) Octanoyl-[acp] + Malonyl-[acyl-carrier protein] => 3-Oxodecanoyl-[acp]. Octanoyl-[acp] + Malonyl-[acyl-carrier protein] <=> 3-Oxodecanoyl-[acp] + CO2 + Acyl-carrier protein (R04960, EC 2.3.1.179). Catalysed by 3-oxoacyl-[acyl-carrier-protein] synthase II: VU15_00435.
(14) 3-Oxodecanoyl-[acp] => (3R)-3-Hydroxydecanoyl-[acyl-carrier protein]. (3R)-3-Hydroxydecanoyl-[acyl-carrier protein] + NADP+ <=> 3-Oxodecanoyl-[acp] + NADPH (R04534, EC 1.1.1.100). Catalysed by 3-oxoacyl-[acyl-carrier protein] reductase: VU15_05980, VU15_18910.
(15) (3R)-3-Hydroxydecanoyl-[acyl-carrier protein] => trans-Dec-2-enoyl-[acp]. (3R)-3-Hydroxydecanoyl-[acyl-carrier protein] <=> trans-Dec-2-enoyl-[acp] + H2O (R04535, EC 4.2.1.59). Catalysed by UDP-3-O-[3-hydroxymyristoyl] N-acetylglucosamine deacetylase / 3-hydroxyacyl-[acyl-carrier-protein] dehydratase: VU15_03840.
(16) trans-Dec-2-enoyl-[acp] => Decanoyl-[acp]. Decanoyl-[acp] + NAD+ <=> trans-Dec-2-enoyl-[acp] + NADH + H+ (R04961, EC 1.3.1.9). Catalysed by enoyl-[acyl-carrier protein] reductase I: VU15_04160; enoyl-[acyl-carrier protein] reductase II: VU15_06175. Alternatively: Decanoyl-[acp] + NADP+ <=> trans-Dec-2-enoyl-[acp] + NADPH + H+ (R04962, EC 1.3.1.10). Catalysed by enoyl-[acyl-carrier protein] reductase I: VU15_04160.
(17) Decanoyl-[acp] + Malonyl-[acyl-carrier protein] => 3-Oxododecanoyl-[acp]. Decanoyl-[acp] + Malonyl-[acyl-carrier protein] <=> 3-Oxododecanoyl-[acp] + CO2 + Acyl-carrier protein (R04963, EC 2.3.1.179). Catalysed by 3-oxoacyl-[acyl-carrier-protein] synthase II: VU15_00435.
(18) 3-Oxododecanoyl-[acp] => (3R)-3-Hydroxydodecanoyl-[acyl-carrier protein]. (3R)-3-Hydroxydodecanoyl-[acyl-carrier protein] + NADP+ <=> 3-Oxododecanoyl-[acp] + NADPH + H+ (R04964, EC 1.1.1.100). Catalysed by 3-oxoacyl-[acyl-carrier protein] reductase: VU15_05980, VU15_18910.
(19) (3R)-3-Hydroxydodecanoyl-[acyl-carrier protein] => trans-Dodec-2-enoyl-[acp]. (3R)-3-Hydroxydodecanoyl-[acyl-carrier protein] <=> trans-Dodec-2-enoyl-[acp] + H2O (R04965, EC 4.2.1.59). Catalysed by UDP-3-O-[3-hydroxymyristoyl] N-acetylglucosamine deacetylase / 3-hydroxyacyl-[acyl-carrier-protein] dehydratase: VU15_03840.
(20) trans-Dodec-2-enoyl-[acp] => Dodecanoyl-[acyl-carrier protein]. Dodecanoyl-[acyl-carrier protein] + NAD+ <=> trans-Dodec-2-enoyl-[acp] + NADH + H+ (R04724, EC 1.3.1.9). Catalysed by enoyl-[acyl-carrier protein] reductase I: VU15_04160; enoyl-[acyl-carrier protein] reductase II: VU15_06175. Alternatively: Dodecanoyl-[acyl-carrier protein] + NADP+ <=> trans-Dodec-2-enoyl-[acp] + NADPH + H+ (R04725, EC 1.3.1.10). Catalysed by enoyl-[acyl-carrier protein] reductase I: VU15_04160.
(21) Dodecanoyl-[acyl-carrier protein] + Malonyl-[acyl-carrier protein] => 3-Oxotetradecanoyl-[acp]. Dodecanoyl-[acyl-carrier protein] + Malonyl-[acyl-carrier protein] <=> 3-Oxotetradecanoyl-[acp] + CO2 + Acyl-carrier protein (R04726, EC 2.3.1.179). Catalysed by 3-oxoacyl-[acyl-carrier-protein] synthase II: VU15_00435.
(22) 3-Oxotetradecanoyl-[acp] => (3R)-3-Hydroxytetradecanoyl-[acyl-carrier protein]. (3R)-3-Hydroxytetradecanoyl-[acyl-carrier protein] + NADP+ <=> 3-Oxotetradecanoyl-[acp] + NADPH + H+ (R04566, EC 1.1.1.100). Catalysed by 3-oxoacyl-[acyl-carrier protein] reductase: VU15_05980, VU15_18910.
(23) (3R)-3-Hydroxytetradecanoyl-[acyl-carrier protein] => trans-Tetradec-2-enoyl-[acp]. (3R)-3-Hydroxytetradecanoyl-[acyl-carrier protein] <=> trans-Tetradec-2-enoyl-[acp] + H2O (R04568, EC 4.2.1.59). Catalysed by UDP-3-O-[3-hydroxymyristoyl] N-acetylglucosamine deacetylase / 3-hydroxyacyl-[acyl-carrier-protein] dehydratase: VU15_03840.
(24) trans-Tetradec-2-enoyl-[acp] => Tetradecanoyl-[acp]. Tetradecanoyl-[acp] + NAD+ <=> trans-Tetradec-2-enoyl-[acp] + NADH + H+ (R04966, EC 1.3.1.9). Catalysed by enoyl-[acyl-carrier protein] reductase I: VU15_04160; enoyl-[acyl-carrier protein] reductase II: VU15_06175. Alternatively: Tetradecanoyl-[acp] + NADP+ <=> trans-Tetradec-2-enoyl-[acp] + NADPH + H+ (R04967, EC 1.3.1.10). Catalysed by enoyl-[acyl-carrier protein] reductase I: VU15_04160.
(25) Tetradecanoyl-[acp] + Malonyl-[acyl-carrier protein] => 3-Oxohexadecanoyl-[acp]. Tetradecanoyl-[acp] + Malonyl-[acyl-carrier protein] <=> 3-Oxohexadecanoyl-[acp] + CO2 + Acyl-carrier protein (R04968, EC 2.3.1.179). Catalysed by 3-oxoacyl-[acyl-carrier-protein] synthase II: VU15_00435.
(26) 3-Oxohexadecanoyl-[acp] => (3R)-3-Hydroxypalmitoyl-[acyl-carrier protein]. (3R)-3-Hydroxypalmitoyl-[acyl-carrier protein] + NADP+ <=> 3-Oxohexadecanoyl-[acp] + NADPH + H+ (R04543, EC 1.1.1.100). Catalysed by 3-oxoacyl-[acyl-carrier protein] reductase: VU15_05980, VU15_18910.
(27) (3R)-3-Hydroxypalmitoyl-[acyl-carrier protein] => trans-Hexadec-2-enoyl-[acp]. (3R)-3-Hydroxypalmitoyl-[acyl-carrier protein] <=> trans-Hexadec-2-enoyl-[acp] + H2O (R04544, EC 4.2.1.59). Catalysed by UDP-3-O-[3-hydroxymyristoyl] N-acetylglucosamine deacetylase / 3-hydroxyacyl-[acyl-carrier-protein] dehydratase: VU15_03840.
(28) trans-Hexadec-2-enoyl-[acp] => Hexadecanoyl-[acp]. Hexadecanoyl-[acp] + NAD+ <=> trans-Hexadec-2-enoyl-[acp] + NADH + H+ (R04969, EC 1.3.1.9). Catalysed by enoyl-[acyl-carrier protein] reductase I: VU15_04160; enoyl-[acyl-carrier protein] reductase II: VU15_06175. Alternatively: Hexadecanoyl-[acp] + NADP+ <=> trans-Hexadec-2-enoyl-[acp] + NADPH + H+ (R04970, EC 1.3.1.10). Catalysed by enoyl-[acyl-carrier protein] reductase I: VU15_04160.

Reaction sequence 2 (genes listed for only part of it):
(1) Acetyl-CoA => Malonyl-CoA. ATP + Acetyl-CoA + HCO3- <=> ADP + Orthophosphate + Malonyl-CoA (R00742, EC 6.4.1.2). Catalysed by acetyl-CoA carboxylase, biotin carboxylase subunit: VU15_15810.
(2) Malonyl-CoA => Malonyl-[acyl-carrier protein]. Malonyl-CoA + Acyl-carrier protein <=> CoA + Malonyl-[acyl-carrier protein] (R01626, EC 2.3.1.39). Catalysed by [acyl-carrier-protein] S-malonyltransferase: VU15_09795.
(3) From the substrate of step 1: Acetyl-CoA => Acetyl-[acyl-carrier protein]. Reaction R01624. No gene is listed for this step.
(4) Acetyl-[acyl-carrier protein] + Malonyl-[acyl-carrier protein] => Acetoacetyl-[acp]. Reaction R04355 (VU15_00435), as in step 1 of reaction sequence 1.
- Alternative to steps 3-4: Acetyl-CoA + Malonyl-[acyl-carrier protein] => Acetoacetyl-[acp]. Acetyl-CoA + Malonyl-[acyl-carrier protein] <=> Acetoacetyl-[acp] + CoA + CO2 (R10707, EC 2.3.1.180). Catalysed by 3-oxoacyl-[acyl-carrier-protein] synthase III: VU15_03460, VU15_13720, VU15_18750.

Further reactions:
- Hexadecanoic acid => Palmitoyl-CoA. ATP + Hexadecanoic acid + CoA <=> AMP + Palmitoyl-CoA + Diphosphate (R01280, EC 6.2.1.3). Catalysed by long-chain-fatty-acid---CoA ligase: VU15_01165, VU15_07755, VU15_09295, VU15_17235.
- Hexadecanoyl-[acp] => 3-Oxostearoyl-[acp]. Hexadecanoyl-[acp] + Malonyl-[acyl-carrier protein] <=> 3-Oxostearoyl-[acp] + Acyl-carrier protein + CO2 (R07762, EC 2.3.1.179). Catalysed by 3-oxoacyl-[acyl-carrier-protein] synthase II: VU15_00435.
- 3-Oxostearoyl-[acp] => (3R)-3-Hydroxyoctadecanoyl-[acyl-carrier protein]. 3-Oxostearoyl-[acp] + NADPH + H+ <=> (3R)-3-Hydroxyoctadecanoyl-[acyl-carrier protein] + NADP+ (R07763, EC 1.1.1.100). Catalysed by 3-oxoacyl-[acyl-carrier protein] reductase: VU15_05980, VU15_18910.
- (2E)-Octadecenoyl-[acp] => Octadecanoyl-[acyl-carrier protein]. (2E)-Octadecenoyl-[acp] + NADH + H+ <=> Octadecanoyl-[acyl-carrier protein] + NAD+ (R07765, EC 1.3.1.9). Catalysed by enoyl-[acyl-carrier protein] reductase I: VU15_04160; enoyl-[acyl-carrier protein] reductase II: VU15_06175.

This pathway is Fatty acid metabolism - Bacteroides fragilis BOB25.
KEGG pathway bfb01212
Class: Pathway map

Modules complete in this genome:
- beta-Oxidation, acyl-CoA synthesis (M00086)
- Fatty acid biosynthesis, elongation (M00083)
